Tryptophan metabolism in an organism that the file does not name
Subsystem of ecModel (Yeast-Species-GEMs, ec_yHMPu5000034710_Kluyveromyces_dobzhanskii_GEM), a genome-scale metabolic model of an organism that the file does not name. It holds 29 reactions and 17 genes.

reaction | equation | compartment | EC | gene rule | PMID
aldehyde dehydrogenase (acetylaldehyde, NAD) | acetaldehyde + H2O + NAD => acetate + 2 H+ + NADH | mitochondrion | 1.2.1.5 | A0A0A8L867_9SACH or A0A0A8L498_9SACH or A0A0A8L7U3_9SACH | -
aldehyde dehydrogenase (acetylaldehyde, NADP) | acetaldehyde + H2O + NADP(+) => acetate + 2 H+ + NADPH | mitochondrion | 1.2.1.5 | A0A0A8L867_9SACH or A0A0A8L498_9SACH or A0A0A8L7U3_9SACH | -
aldehyde dehydrogenase (indole-3-acetaldehyde, NAD) | H2O + indol-3-ylacetaldehyde + NAD => 2 H+ + indole-3-acetate + NADH | mitochondrion | 1.2.1.5 | A0A0A8L867_9SACH or A0A0A8L498_9SACH or A0A0A8L7U3_9SACH | -
aldehyde dehydrogenase (indole-3-acetaldehyde, NADP) | H2O + indol-3-ylacetaldehyde + NADP(+) => 2 H+ + indole-3-acetate + NADPH | mitochondrion | 1.2.1.5 | A0A0A8L867_9SACH or A0A0A8L498_9SACH or A0A0A8L7U3_9SACH | -
Aminobutyraldehyde dehydrogenase | 4-aminobutanal + H2O + NAD => gamma-aminobutyrate + 2 H+ + NADH | mitochondrion | 1.2.1.5 | A0A0A8L867_9SACH or A0A0A8L498_9SACH or A0A0A8L7U3_9SACH | -
N-formyltyrosine oxidase | H+ + 2 N-formyl-L-tyrosine + NADPH => N,N'-diformyldityrosine + NADP(+) | cytoplasm | 1.14.14.- | A0A0A8L4A2_9SACH and A0A0A8L1U1_9SACH | -
aldehyde dehydrogenase (acetaldehyde, NADP) | acetaldehyde + H2O + NADP(+) => acetate + 2 H+ + NADPH | cytoplasm | 1.2.1.4 | A0A0A8L867_9SACH or A0A0A8L498_9SACH or A0A0A8L7U3_9SACH | -
aldehyde dehydrogenase (indole-3-acetaldehyde, NADP) | H2O + indol-3-ylacetaldehyde + NADP(+) => 2 H+ + indole-3-acetate + NADPH | cytoplasm | 1.2.1.4 | A0A0A8L867_9SACH or A0A0A8L498_9SACH or A0A0A8L7U3_9SACH | -
phytoceramidase | cerotic acid + phytosphingosine => ceramide-2 (C26) | endoplasmic reticulum | 1.14.14.- | A0A0A8L4A2_9SACH | -
catalase (No1) | 2 hydrogen peroxide + 2.2222e-09 prot_A0A0A8L4D5 => 2 H2O + oxygen | cytoplasm | - | A0A0A8L4D5_9SACH | -
catalase (No1) | 2 hydrogen peroxide [peroxisome] + 2.2222e-09 prot_A0A0A8L6D6 [cytoplasm] => 2 H2O [peroxisome] + oxygen [peroxisome] | several | - | A0A0A8L6D6_9SACH | -
2-aminoadipate transaminase | 2-oxoadipic acid + L-glutamate => 2-oxoglutarate + L-2-aminoadipate | cytoplasm | 2.6.1.39, 2.6.1.57, 2.6.1.7 | A0A0A8L7B9_9SACH or A0A0A8LC42_9SACH or A0A0A8LB13_9SACH | -
phenylalanine transaminase | 2-oxoglutarate + L-phenylalanine => keto-phenylpyruvate + L-glutamate | cytoplasm | 2.6.1.39, 2.6.1.57 | A0A0A8LC42_9SACH | -
phenylalanine transaminase (reversible) | keto-phenylpyruvate + L-glutamate => 2-oxoglutarate + L-phenylalanine | cytoplasm | 2.6.1.39, 2.6.1.57 | A0A0A8LC42_9SACH | -
tryptophan transaminase | 2-oxoglutarate + L-tryptophan => indole-3-pyruvate + L-glutamate | cytoplasm | 2.6.1.39, 2.6.1.57 | A0A0A8LC42_9SACH | -
tyrosine transaminase | 3-(4-hydroxyphenyl)pyruvate + L-glutamate => 2-oxoglutarate + L-tyrosine | cytoplasm | 2.6.1.39, 2.6.1.57 | A0A0A8LC42_9SACH | -
2-aminoadipate transaminase (reversible) | 2-oxoglutarate + L-2-aminoadipate => 2-oxoadipic acid + L-glutamate | cytoplasm | 2.6.1.39, 2.6.1.57, 2.6.1.7 | A0A0A8L7B9_9SACH or A0A0A8LC42_9SACH or A0A0A8LB13_9SACH | -
tyrosine transaminase (reversible) | 2-oxoglutarate + L-tyrosine => 3-(4-hydroxyphenyl)pyruvate + L-glutamate | cytoplasm | 2.6.1.39, 2.6.1.57 | A0A0A8LC42_9SACH | -
acetyl-CoA C-acetyltransferase | 2 acetyl-CoA => acetoacetyl-CoA + coenzyme A | cytoplasm | 2.3.1.9 | A0A0A8L6J9_9SACH | -
acetyl-CoA C-acetyltransferase (reversible) | acetoacetyl-CoA + coenzyme A => 2 acetyl-CoA | cytoplasm | 2.3.1.9 | A0A0A8L6J9_9SACH | -
acetyl-CoA C-acetyltransferase | 2 acetyl-CoA => acetoacetyl-CoA + coenzyme A | mitochondrion | 2.3.1.9 | A0A0A8L6J9_9SACH | -
acetyl-CoA C-acetyltransferase (reversible) | acetoacetyl-CoA + coenzyme A => 2 acetyl-CoA | mitochondrion | 2.3.1.9 | A0A0A8L6J9_9SACH | -
kynurenine aminotransferase | L-kynurenine + pyruvate => L-alanine + kynurenic acid | cytoplasm | 2.6.1.7 | A0A0A8LB13_9SACH | -
kynurenine aminotransferase (reversible) | L-alanine + kynurenic acid => L-kynurenine + pyruvate | cytoplasm | 2.6.1.7 | A0A0A8LB13_9SACH | -
glycine-cleavage complex (lipoamide) (arm) | dihydrolipoamide + NAD => pmet_r_0505 | mitochondrion | - | (A0A0A8L8C1_9SACH and A0A0A8L2H2_9SACH and A0A0A8L4J6_9SACH and A0A0A8L6L8_9SACH) or (A0A0A8L705_9SACH and A0A0A8L4J6_9SACH and A0A0A8LBC2_9SACH) | -
glycine-cleavage complex (lipoamide) (No1) | 3.0899e-07 prot_A0A0A8L2H2 [cytoplasm] + 3.0899e-07 prot_A0A0A8L4J6 [cytoplasm] + 3.0899e-07 prot_A0A0A8L6L8 [cytoplasm] + 3.0899e-07 prot_A0A0A8L8C1 [cytoplasm] + pmet_r_0505 [mitochondrion] => H+ [mitochondrion] + lipoamide [mitochondrion] + NADH [mitochondrion] | several | - | A0A0A8L8C1_9SACH and A0A0A8L2H2_9SACH and A0A0A8L4J6_9SACH and A0A0A8L6L8_9SACH | -
oxoglutarate dehydrogenase (lipoamide) (No1) | 2-oxoglutarate [mitochondrion] + H+ [mitochondrion] + lipoamide [mitochondrion] + 4.2801e-07 prot_A0A0A8L4J6 [cytoplasm] + 4.2801e-07 prot_A0A0A8L705 [cytoplasm] + 4.2801e-07 prot_A0A0A8LBC2 [cytoplasm] => carbon dioxide [mitochondrion] + S(8)-succinyldihydrolipoamide [mitochondrion] | several | - | A0A0A8L705_9SACH and A0A0A8L4J6_9SACH and A0A0A8LBC2_9SACH | -
oxoglutarate dehydrogenase (dihydrolipoamide S-succinyltransferase) (No1) | coenzyme A [mitochondrion] + S(8)-succinyldihydrolipoamide [mitochondrion] + 3.0899e-07 prot_A0A0A8L4J6 [cytoplasm] + 3.0899e-07 prot_A0A0A8L705 [cytoplasm] + 3.0899e-07 prot_A0A0A8LBC2 [cytoplasm] => dihydrolipoamide [mitochondrion] + succinyl-CoA [mitochondrion] | several | - | A0A0A8L705_9SACH and A0A0A8L4J6_9SACH and A0A0A8LBC2_9SACH | -
glycine-cleavage complex (lipoamide) (No2) | 3.0899e-07 prot_A0A0A8L4J6 [cytoplasm] + pmet_r_0505 [mitochondrion] + 3.0899e-07 prot_A0A0A8L705 [cytoplasm] + 3.0899e-07 prot_A0A0A8LBC2 [cytoplasm] => H+ [mitochondrion] + lipoamide [mitochondrion] + NADH [mitochondrion] | several | - | A0A0A8L705_9SACH and A0A0A8L4J6_9SACH and A0A0A8LBC2_9SACH | -

Genes: A0A0A8L7B9_9SACH, A0A0A8LC42_9SACH, A0A0A8LB13_9SACH, A0A0A8L6J9_9SACH, A0A0A8L867_9SACH, A0A0A8L498_9SACH, A0A0A8L7U3_9SACH, A0A0A8L4A2_9SACH, A0A0A8L1U1_9SACH, A0A0A8L4D5_9SACH, A0A0A8L6D6_9SACH, A0A0A8L8C1_9SACH, A0A0A8L2H2_9SACH, A0A0A8L4J6_9SACH, A0A0A8L6L8_9SACH, A0A0A8L705_9SACH, A0A0A8LBC2_9SACH